One subsystem of Model Exported from COBRA Toolbox (emilpaulitz/PCM), a genome-scale metabolic model of an organism or community that the file does not name: 5 reactions and 6 genes.

1. N2-acetyl-L-ornithine amidohydrolase, EC 3.5.1.14, 3.5.1.16
   H2O, water + N-Acetylornithine → Acetate + L-Ornithine + H+, proton  (chloroplast)
   Note: Evidence and GPR from Uniprot or BRENDA

2. N2-Acetyl-L-ornithine:2-oxoglutarate aminotransferase, EC 2.6.1.11
   alpha-Ketoglutarate, 2-Oxoglutarate + H+, proton + N-Acetylornithine ⇌ Glutamate + N-Acetyl-L-glutamate 5-semialdehyde  (chloroplast)
   Genes: ATTsu_0_1G72750

3. acetyl-CoA:L-glutamate N-acetyltransferase, EC 2.3.1.1
   [FA0705] CoA 2:0 [Acetyl coenzyme A] + Glutamate + H+, proton ⇌ CoA + N-Acetyl-L-glutamate  (chloroplast)
   Genes: At2g22910 or At2g37500 or At4g37670

4. ATP:N-acetyl-L-glutamate 5-phosphotransferase, EC 2.7.2.8
   Adenosine 5-triphosphate + H+, proton + N-Acetyl-L-glutamate ⇌ Adenosine 5-diphosphate + N-Acetyl-L-glutamate 5-phosphate  (chloroplast)
   Genes: ATTsu_0_3G53020

5. N-acetyl-L-glutamate-5-semialdehyde:NADP+ 5-oxidoreductase (phosphrylating), EC 1.2.1.38
   NADP+ + Orthophosphate + H+, proton + N-Acetyl-L-glutamate 5-semialdehyde ⇌ NADPH + N-Acetyl-L-glutamate 5-phosphate  (chloroplast)
   Genes: ATTsu_0_2G19800

Subsystem: MetaCyc:L-ornithine biosynthesis I